ecModel (SysBioChalmers/EnzymeConstrained_humanModels): O-glycan metabolism
Organism: Homo sapiens
38 reactions and 20 genes.

1. (arm)
   L-serine + UDP-N-acetyl-D-galactosamine → pmet_HMR_7436  (Golgi apparatus)
   Genes: GALNT7 or GALNT18 or GALNT3 or GALNT15 or GALNT5 or GALNT1 or GALNT2 or GALNT10 or GALNT11 or GALNT4

2. (No1)
   pmet_HMR_7436 [Golgi apparatus] + 8.0051e-05 prot_Q86SF2 [extracellular] → H+ [Golgi apparatus] + Tn-antigen [Golgi apparatus] + UDP [Golgi apparatus]
   Genes: GALNT7

3. (No1)
   Tn-antigen [Golgi apparatus] + UDP-N-acetylglucosamine [Golgi apparatus] + 3.9739 prot_Q6ZMB0 [extracellular] → core 3 [Golgi apparatus] + H+ [Golgi apparatus] + UDP [Golgi apparatus]
   Genes: B3GNT6

4. (No1)
   core 3 [Golgi apparatus] + UDP-N-acetylglucosamine [Golgi apparatus] + 0.42889 prot_O95395 [extracellular] → core 4 [Golgi apparatus] + H+ [Golgi apparatus] + UDP [Golgi apparatus]
   Genes: GCNT3

5. (arm)
   Tn-antigen + UDP-N-acetylglucosamine → pmet_HMR_7180  (Golgi apparatus)
   Genes: GCNT4 or GCNT1

6. (No1)
   pmet_HMR_7180 [Golgi apparatus] + 0.42889 prot_Q9P109 [extracellular] → G00031 [Golgi apparatus] + UDP [Golgi apparatus]
   Genes: GCNT4

7. (No1)
   G00031 [Golgi apparatus] + UDP-galactose [Golgi apparatus] + 5.4616e-08 prot_O43286 [extracellular] → G00032 [Golgi apparatus] + UDP [Golgi apparatus]
   Genes: B4GALT5

8. (No2)
   pmet_HMR_7180 [Golgi apparatus] + 0.42889 prot_Q02742 [extracellular] → G00031 [Golgi apparatus] + UDP [Golgi apparatus]
   Genes: GCNT1

9. (arm)
   Tn-antigen + UDP-galactose → pmet_HMR_7438  (Golgi apparatus)
   Genes: C1GALT1 or C1GALT1C1

10. (No1)
   pmet_HMR_7438 [Golgi apparatus] + 119.048 prot_Q9NS00 [extracellular] → H+ [Golgi apparatus] + T-antigen [Golgi apparatus] + UDP [Golgi apparatus]
   Genes: C1GALT1

11. (arm)
   CMP-N-acetylneuraminate + T-antigen → pmet_HMR_7171  (Golgi apparatus)
   Genes: ST3GAL1 or ST3GAL4 or ST3GAL2

12. (No1)
   pmet_HMR_7171 [Golgi apparatus] + 8.6806e-06 prot_Q11201 [extracellular] → CMP [Golgi apparatus] + H+ [Golgi apparatus] + sialyl-T antigen [Golgi apparatus]
   Genes: ST3GAL1

13. (No2)
   pmet_HMR_7171 [Golgi apparatus] + 0.00047081 prot_Q11206 [extracellular] → CMP [Golgi apparatus] + H+ [Golgi apparatus] + sialyl-T antigen [Golgi apparatus]
   Genes: ST3GAL4

14. (No3)
   pmet_HMR_7171 [Golgi apparatus] + 8.6806e-06 prot_Q16842 [extracellular] → CMP [Golgi apparatus] + H+ [Golgi apparatus] + sialyl-T antigen [Golgi apparatus]
   Genes: ST3GAL2

15. (arm)
   T-antigen + UDP-N-acetylglucosamine → pmet_HMR_7440  (Golgi apparatus)
   Genes: GCNT4 or GCNT1

16. (No1)
   0.42889 prot_Q9P109 [extracellular] + pmet_HMR_7440 [Golgi apparatus] → core 2 [Golgi apparatus] + H+ [Golgi apparatus] + UDP [Golgi apparatus]
   Genes: GCNT4

17. (No2)
   0.42889 prot_Q02742 [extracellular] + pmet_HMR_7440 [Golgi apparatus] → core 2 [Golgi apparatus] + H+ [Golgi apparatus] + UDP [Golgi apparatus]
   Genes: GCNT1

18. (No2)
   pmet_HMR_7438 [Golgi apparatus] + 119.048 prot_Q96EU7 [extracellular] → H+ [Golgi apparatus] + T-antigen [Golgi apparatus] + UDP [Golgi apparatus]
   Genes: C1GALT1C1

19. (No1)
   Tn-antigen [Golgi apparatus] + UDP-N-acetylglucosamine [Golgi apparatus] + 0.42889 prot_Q02742 [extracellular] → core 6 [Golgi apparatus] + H+ [Golgi apparatus] + UDP [Golgi apparatus]
   Genes: GCNT1

20. (No2)
   pmet_HMR_7436 [Golgi apparatus] + 8.0051e-05 prot_Q6P9A2 [extracellular] → H+ [Golgi apparatus] + Tn-antigen [Golgi apparatus] + UDP [Golgi apparatus]
   Genes: GALNT18

21. (No3)
   pmet_HMR_7436 [Golgi apparatus] + 8.0051e-05 prot_Q14435 [extracellular] → H+ [Golgi apparatus] + Tn-antigen [Golgi apparatus] + UDP [Golgi apparatus]
   Genes: GALNT3

22. (No4)
   pmet_HMR_7436 [Golgi apparatus] + 8.0051e-05 prot_Q8N3T1 [extracellular] → H+ [Golgi apparatus] + Tn-antigen [Golgi apparatus] + UDP [Golgi apparatus]
   Genes: GALNT15

23. (No5)
   pmet_HMR_7436 [Golgi apparatus] + 8.0051e-05 prot_Q7Z7M9 [extracellular] → H+ [Golgi apparatus] + Tn-antigen [Golgi apparatus] + UDP [Golgi apparatus]
   Genes: GALNT5

24. (No6)
   pmet_HMR_7436 [Golgi apparatus] + 8.0051e-05 prot_Q10472 [extracellular] → H+ [Golgi apparatus] + Tn-antigen [Golgi apparatus] + UDP [Golgi apparatus]
   Genes: GALNT1

25. (No7)
   pmet_HMR_7436 [Golgi apparatus] + 8.0051e-05 prot_Q10471 [extracellular] → H+ [Golgi apparatus] + Tn-antigen [Golgi apparatus] + UDP [Golgi apparatus]
   Genes: GALNT2

26. (No8)
   pmet_HMR_7436 [Golgi apparatus] + 8.0051e-05 prot_Q86SR1 [extracellular] → H+ [Golgi apparatus] + Tn-antigen [Golgi apparatus] + UDP [Golgi apparatus]
   Genes: GALNT10

27. (No9)
   pmet_HMR_7436 [Golgi apparatus] + 8.0051e-05 prot_Q8NCW6 [extracellular] → H+ [Golgi apparatus] + Tn-antigen [Golgi apparatus] + UDP [Golgi apparatus]
   Genes: GALNT11

28. (No10)
   pmet_HMR_7436 [Golgi apparatus] + 8.0051e-05 prot_Q8N4A0 [extracellular] → H+ [Golgi apparatus] + Tn-antigen [Golgi apparatus] + UDP [Golgi apparatus]
   Genes: GALNT4

29. Galnac Transferase, Golgi Apparatus (arm)
   UDP-N-acetyl-D-galactosamine + Protein-Linked Serine Or Threonine Residue (O-Glycosylation Site) → pmet_GALNTg  (Golgi apparatus)
   Genes: GALNT7 or GALNT3 or GALNT15 or GALNT5 or GALNT1 or GALNT2 or GALNT10 or GALNT11 or GALNT4

30. Galnac Transferase, Golgi Apparatus (No1)
   8.0051e-05 prot_Q86SF2 [extracellular] + pmet_GALNTg [Golgi apparatus] → H+ [Golgi apparatus] + Tn-antigen [Golgi apparatus] + UDP [Golgi apparatus]
   Genes: GALNT7

31. Galnac Transferase, Golgi Apparatus (No2)
   8.0051e-05 prot_Q14435 [extracellular] + pmet_GALNTg [Golgi apparatus] → H+ [Golgi apparatus] + Tn-antigen [Golgi apparatus] + UDP [Golgi apparatus]
   Genes: GALNT3

32. Galnac Transferase, Golgi Apparatus (No3)
   8.0051e-05 prot_Q8N3T1 [extracellular] + pmet_GALNTg [Golgi apparatus] → H+ [Golgi apparatus] + Tn-antigen [Golgi apparatus] + UDP [Golgi apparatus]
   Genes: GALNT15

33. Galnac Transferase, Golgi Apparatus (No4)
   8.0051e-05 prot_Q7Z7M9 [extracellular] + pmet_GALNTg [Golgi apparatus] → H+ [Golgi apparatus] + Tn-antigen [Golgi apparatus] + UDP [Golgi apparatus]
   Genes: GALNT5

34. Galnac Transferase, Golgi Apparatus (No5)
   8.0051e-05 prot_Q10472 [extracellular] + pmet_GALNTg [Golgi apparatus] → H+ [Golgi apparatus] + Tn-antigen [Golgi apparatus] + UDP [Golgi apparatus]
   Genes: GALNT1

35. Galnac Transferase, Golgi Apparatus (No6)
   8.0051e-05 prot_Q10471 [extracellular] + pmet_GALNTg [Golgi apparatus] → H+ [Golgi apparatus] + Tn-antigen [Golgi apparatus] + UDP [Golgi apparatus]
   Genes: GALNT2

36. Galnac Transferase, Golgi Apparatus (No7)
   8.0051e-05 prot_Q86SR1 [extracellular] + pmet_GALNTg [Golgi apparatus] → H+ [Golgi apparatus] + Tn-antigen [Golgi apparatus] + UDP [Golgi apparatus]
   Genes: GALNT10

37. Galnac Transferase, Golgi Apparatus (No8)
   8.0051e-05 prot_Q8NCW6 [extracellular] + pmet_GALNTg [Golgi apparatus] → H+ [Golgi apparatus] + Tn-antigen [Golgi apparatus] + UDP [Golgi apparatus]
   Genes: GALNT11

38. Galnac Transferase, Golgi Apparatus (No9)
   8.0051e-05 prot_Q8N4A0 [extracellular] + pmet_GALNTg [Golgi apparatus] → H+ [Golgi apparatus] + Tn-antigen [Golgi apparatus] + UDP [Golgi apparatus]
   Genes: GALNT4